modelS_glutamate_glutamine_change_6_ASNS1_chnage_dir_180917 (sulheim/iKS1317): Glyoxylate Metabolism
Organism: Streptomyces coelicolor A3(2)
3 reactions and 4 genes.
The model file names no subsystems; reactions are grouped by the subsystem or pathway that their identifiers have in BiGG, VMH, KEGG or MetaCyc, so a group may be only a fragment of its pathway.

1. L-4-hydroxyglutamate semialdehyde dehydrogenase (4HGLSD), EC 1.2.1, 1.2.1.88
   H2O + Nicotinamide adenine dinucleotide + L-4-Hydroxyglutamate semialdehyde → 2 H+ + Nicotinamide adenine dinucleotide - reduced + L-erythro-4-Hydroxyglutamate  (cytoplasm)
   Genes: SCO5520

2. glyoxalate carboligase (GLXCL), EC 4.1.1.47
   H+ + 2 Glyoxylate → CO2 + 2-Hydroxy-3-oxopropanoate  (cytoplasm)
   Genes: SCO6201

3. glycerate kinase (GLYCK), EC 2.7.1.31
   ATP + (R)-Glycerate → H+ + ADP + 3-Phospho-D-glycerate  (cytoplasm)
   Genes: SCO2145 or SCO6466